Path2Models BMID000000140733: beta-Alanine metabolism
Organism: Helicobacter pylori (strain ATCC 700392 / 26695)
3 reactions and 3 genes.
The model assigns no subsystems; reactions are grouped by the KEGG pathway of their KEGG reaction, so a group may be only a fragment of its pathway. Arrows are two-way because the pipeline did not curate directions.

1. S-adenosylmethioninamine:spermidine 3-aminopropyltransferase (MNXR4895_i), EC 2.5.1.16, 2.5.1.22
   H(+) + 5'-S-methyl-5'-thioadenosine + spermine(4+) <=> spermidine(3+) + S-adenosylmethioninaminium  (intracellular)
   Genes: HP0832
   KEGG R02869

2. (R)-Pantoate:beta-alanine ligase (AMP-forming) (MNXR4088_i), EC 6.3.2.1
   H(+) + diphosphate(3-) + AMP + (R)-pantothenate <=> beta-alanine zwitterion + ATP + (R)-pantoate  (intracellular)
   Genes: HP0006
   KEGG R02473

3. L-aspartate 1-carboxy-lyase (beta-alanine-forming) (MNXR855_i), EC 4.1.1.11, 4.1.1.15
   H(+) + L-aspartate(1-) <=> CO(2) + beta-alanine zwitterion  (intracellular)
   Genes: HP0034
   KEGG R00489

Genes: HP0832, HP0006, HP0034